Phosphatidylcholine Biosynthesis PC(20:1(11Z)/20:2(11Z,14Z)) (SMP0080730, PW081746)

Organism: Bos taurus
Category: Metabolic
Propagated by homology from PW015477

Description:
Phosphatidylcholines (PC) are a class of phospholipids that incorporate a phosphocholine headgroup into a diacylglycerol backbone. They are the most abundant phospholipid in eukaryotic cell membranes and has both structural and signalling roles. In eukaryotes, there exist two phosphatidylcholine biosynthesis pathways: the Kennedy pathway and the methylation pathway. The Kennedy pathway begins with the direct phosphorylation of free choline into phosphocholine followed by conversion into CDP-choline and subsequently phosphatidylcholine. It is the major synthesis route in animals. The methylation pathway involves the 3 successive methylations of phosphatidylethanolamine to form phosphatidylcholine. The first reaction of the Kennedy pathway involves the cytosol-localized enzyme choline/ethanolamine kinase catalyzing the conversion of choline into phosphocholine. Second, choline-phosphate cytidylyltransferase, localized to the endoplasmic reticulum membrane, catalyzes the conversion of phosphocholine to CDP-choline. Last, choline/ethanolaminephosphotransferase catalyzes phosphatidylcholine biosynthesis from CDP-choline. It requires either magnesium or manganese ions as cofactors. A parallel Kennedy pathway forms phosphatidylethanolamine from ethanolamine - the only difference being a different enzyme, ethanolamine-phosphate cytidylyltransferase, catalyzing the second step. Phosphatidylethanolamine is also synthesized from phosphatidylserine in the mitochondrial membrane by phosphatidylserine decarboxylase. Phosphatidylethanolamine funnels into the methylation pathway in which phosphatidylethanolamine N-methyltransferase (PEMT) then catalyzes three sequential N-methylation steps to convert phosphatidylethanolamine to phosphatidylcholine. PEMT uses S-adenosyl-L-methionine as a methyl donor.

Proteins:
Phosphatidylethanolamine N-methyltransferase (PEMT, Q7YRH6); Phosphatidylserine decarboxylase proenzyme, mitochondrial (PISD, Q58DH2); Ethanolamine-phosphate cytidylyltransferase (PCYT2, Q5EA75); Choline kinase alpha (CHKA, F1MI39); Ethanolaminephosphotransferase 1 (SELENOI, Q17QM4)

Metabolites:
Adenosine diphosphate; Adenosine triphosphate; CDP-Choline; CDP-Ethanolamine; Carbon dioxide; Choline; Cytidine monophosphate; Cytidine triphosphate; DG(20:1(11Z)/20:2(11Z,14Z)/0:0); Ethanolamine; Hydrogen Ion; O-Phosphoethanolamine; PC(20:1(11Z)/20:2(11Z,14Z)); PE(20:1(11Z)/20:2(11Z,14Z)); PE-NMe(20:1(11Z)/20:2(11Z,14Z)); PE-NMe2(20:1(11Z)/20:2(11Z,14Z)); PS(20:1(11Z)/20:2(11Z,14Z)); Phosphorylcholine; Pyrophosphate; S-Adenosylhomocysteine; S-Adenosylmethionine

Reactions:
1. PS(20:1(11Z)/20:2(11Z,14Z)) => PE(20:1(11Z)/20:2(11Z,14Z)) + Carbon dioxide; catalysed by Phosphatidylserine decarboxylase proenzyme, mitochondrial (PISD)
2. Transport: PE(20:1(11Z)/20:2(11Z,14Z)) [Endoplasmic Reticulum Membrane] => PE(20:1(11Z)/20:2(11Z,14Z)) [Mitochondrial membrane]
3. Transport: PE(20:1(11Z)/20:2(11Z,14Z)) [Mitochondrial Inner Membrane] => PE(20:1(11Z)/20:2(11Z,14Z)) [Mitochondrial membrane]
4. PE(20:1(11Z)/20:2(11Z,14Z)) + S-Adenosylmethionine => S-Adenosylhomocysteine + PE-NMe(20:1(11Z)/20:2(11Z,14Z)); catalysed by Phosphatidylethanolamine N-methyltransferase (PEMT)
5. PE-NMe(20:1(11Z)/20:2(11Z,14Z)) + S-Adenosylmethionine => PE-NMe2(20:1(11Z)/20:2(11Z,14Z)) + S-Adenosylhomocysteine; catalysed by Phosphatidylethanolamine N-methyltransferase (PEMT); EC 2.1.1.71
6. PE-NMe2(20:1(11Z)/20:2(11Z,14Z)) + S-Adenosylmethionine => S-Adenosylhomocysteine + PC(20:1(11Z)/20:2(11Z,14Z)); catalysed by Phosphatidylethanolamine N-methyltransferase (PEMT); EC 2.1.1.71
7. Transport: PC(20:1(11Z)/20:2(11Z,14Z)) [Endoplasmic Reticulum Membrane] => PC(20:1(11Z)/20:2(11Z,14Z)) [Mitochondrial membrane]
8. Ethanolamine + Adenosine triphosphate => Adenosine diphosphate + Hydrogen Ion + O-Phosphoethanolamine; catalysed by Choline kinase alpha (CHKA); EC 2.7.1.82
9. Cytidine triphosphate + O-Phosphoethanolamine => CDP-Ethanolamine + Pyrophosphate; catalysed by Ethanolamine-phosphate cytidylyltransferase (PCYT2); EC 2.7.7.14
10. CDP-Ethanolamine + DG(20:1(11Z)/20:2(11Z,14Z)/0:0) => Cytidine monophosphate + PE(20:1(11Z)/20:2(11Z,14Z)); catalysed by Ethanolaminephosphotransferase 1 (SELENOI)
11. Choline + Adenosine triphosphate => Adenosine diphosphate + Phosphorylcholine; catalysed by Choline kinase alpha (CHKA)
12. Cytidine triphosphate + Phosphorylcholine => CDP-Choline + Pyrophosphate; catalysed by Ethanolamine-phosphate cytidylyltransferase (PCYT2); EC 2.7.7.15
13. DG(20:1(11Z)/20:2(11Z,14Z)/0:0) + CDP-Choline => Cytidine monophosphate + PC(20:1(11Z)/20:2(11Z,14Z)) + Hydrogen Ion; catalysed by Ethanolaminephosphotransferase 1 (SELENOI)